Fatty acid synthesis in Staphylococcus aureus subsp aureus str Newman
Subsystem of AGORA2 Staphylococcus aureus subsp aureus str Newman, a genome-scale metabolic model of Staphylococcus aureus subsp aureus str Newman, version 2.01. It holds 124 reactions and 11 genes.

1. 2-methylpropionyl-ACPmalonyl-[acyl-carrier-protein] C-acyltransferase (decarboxylating), EC 2.3.1.41
   2-methylpropionyl-ACP,isobutyryl-ACP + H+ + Malonyl-[acyl-carrier protein] => 4-methyl-3-oxo-pentanoyl-ACP + acyl carrier protein + CO2  (cytosol)
   Genes: CNH35_RS04935 and CNH35_RS04940

2. 4-methyl-3-oxo-pentanoyl-ACPNADP+ oxidoreductase, EC 1.1.1.100
   4-methyl-3-oxo-pentanoyl-ACP + H+ + NADPH <=> 4-methyl-3-hydroxy-pentanoyl-ACP + NADP+  (cytosol)
   Genes: CNH35_RS06580

3. 3-methylbutanoyl-ACPmalonyl-[acyl-carrier-protein] C-acyltransferase (decarboxylating), EC 2.3.1.41
   3-methylbutanoyl-ACP,isovaleryl-ACP + H+ + Malonyl-[acyl-carrier protein] => 5-methyl-3-oxo-hexanoyl-ACP + acyl carrier protein + CO2  (cytosol)
   Genes: CNH35_RS04940 and CNH35_RS04935

4. 5-methyl-3-oxo-hexanoyl-ACPNADP+ oxidoreductase, EC 1.1.1.100
   5-methyl-3-oxo-hexanoyl-ACP + H+ + NADPH <=> 5-methyl-3-hydroxy-hexanoyl-ACP + NADP+  (cytosol)
   Genes: CNH35_RS06580

5. 5-methyl-3-hydroxy-hexanoyl-ACP hydro-lyase, EC 4.2.1.59
   5-methyl-3-hydroxy-hexanoyl-ACP => 5-methyl-trans-hex-2-enoyl-ACP + H2O  (cytosol)

6. 5-methyl-trans-hex-2-enoyl-ACPNAD+ oxidoreductase (A-specific), EC 1.3.1.9
   5-methyl-trans-hex-2-enoyl-ACP + H+ + NADH => 5-methyl-hexanoyl-ACP + NAD+  (cytosol)
   Genes: CNH35_RS05070

7. 5-methyl-hexanoyl-ACPmalonyl-[acyl-carrier-protein] C-acyltransferase (decarboxylating), EC 2.3.1.41
   5-methyl-hexanoyl-ACP + H+ + Malonyl-[acyl-carrier protein] => 7-methyl-3-oxo-octanoyl-ACP + acyl carrier protein + CO2  (cytosol)
   Genes: CNH35_RS04940 and CNH35_RS04935

8. 7-methyl-3-oxo-octanoyl-ACPNADP+ oxidoreductase, EC 1.1.1.100
   7-methyl-3-oxo-octanoyl-ACP + H+ + NADPH <=> 7-methyl-3-hydroxy-octanoyl-ACP + NADP+  (cytosol)
   Genes: CNH35_RS06580

9. 7-methyl-3-hydroxy-octanoyl-ACP hydro-lyase, EC 4.2.1.59
   7-methyl-3-hydroxy-octanoyl-ACP => 7-methyl-trans-oct-2-enoyl-ACP + H2O  (cytosol)

10. 7-methyl-trans-oct-2-enoyl-ACPNAD+ oxidoreductase (A-specific), EC 1.3.1.9
   7-methyl-trans-oct-2-enoyl-ACP + H+ + NADH => 7-methyl-octanoyl-ACP + NAD+  (cytosol)
   Genes: CNH35_RS05070

11. 7-methyl-octanoyl-ACPmalonyl-[acyl-carrier-protein] C-acyltransferase (decarboxylating), EC 2.3.1.41
   7-methyl-octanoyl-ACP + H+ + Malonyl-[acyl-carrier protein] => 9-methyl-3-oxo-decanoyl-ACP + acyl carrier protein + CO2  (cytosol)
   Genes: CNH35_RS04935 and CNH35_RS04940

12. 9-methyl-3-oxo-decanoyl-ACPNADP+ oxidoreductase, EC 1.1.1.100
   9-methyl-3-oxo-decanoyl-ACP + H+ + NADPH <=> 9-methyl-3-hydroxy-decanoyl-ACP + NADP+  (cytosol)
   Genes: CNH35_RS06580

13. 9-methyl-3-hydroxy-decanoyl-ACP hydro-lyase, EC 4.2.1.59
   9-methyl-3-hydroxy-decanoyl-ACP => 9-methyl-trans-dec-2-enoyl-ACP + H2O  (cytosol)

14. 9-methyl-trans-dec-2-enoyl-ACPNAD+ oxidoreductase (A-specific), EC 1.3.1.9
   9-methyl-trans-dec-2-enoyl-ACP + H+ + NADH => 9-methyl-decanoyl-ACP + NAD+  (cytosol)
   Genes: CNH35_RS05070

15. 9-methyl-decanoyl-ACPmalonyl-[acyl-carrier-protein] C-acyltransferase (decarboxylating), EC 2.3.1.41
   9-methyl-decanoyl-ACP + H+ + Malonyl-[acyl-carrier protein] => 11-methyl-3-oxo-dodecanoyl-ACP + acyl carrier protein + CO2  (cytosol)
   Genes: CNH35_RS04935 and CNH35_RS04940

16. 11-methyl-3-oxo-dodecanoyl-ACPNADP+ oxidoreductase, EC 1.1.1.100
   11-methyl-3-oxo-dodecanoyl-ACP + H+ + NADPH <=> 11-methyl-3-hydroxy-dodecanoyl-ACP + NADP+  (cytosol)
   Genes: CNH35_RS06580

17. 11-methyl-3-hydroxy-dodecanoyl-ACP hydro-lyase, EC 4.2.1.59
   11-methyl-3-hydroxy-dodecanoyl-ACP => 11-methyl-trans-dodec-2-enoyl-ACP + H2O  (cytosol)

18. 11-methyl-trans-dodec-2-enoyl-ACPNAD+ oxidoreductase (A-specific), EC 1.3.1.9
   11-methyl-trans-dodec-2-enoyl-ACP + H+ + NADH => 11-methyl-dodecanoyl-ACP + NAD+  (cytosol)
   Genes: CNH35_RS05070

19. 11-methyl-dodecanoyl-ACPmalonyl-[acyl-carrier-protein] C-acyltransferase (decarboxylating), EC 2.3.1.41
   11-methyl-dodecanoyl-ACP + H+ + Malonyl-[acyl-carrier protein] => 13-methyl-3-oxo-tetra-decanoyl-ACP + acyl carrier protein + CO2  (cytosol)
   Genes: CNH35_RS04935 and CNH35_RS04940

20. 13-methyl-3-oxo-tetra-decanoyl-ACPNADP+ oxidoreductase, EC 1.1.1.100
   13-methyl-3-oxo-tetra-decanoyl-ACP + H+ + NADPH <=> 13-methyl-3-hydroxy-tetra-decanoyl-ACP + NADP+  (cytosol)
   Genes: CNH35_RS06580

21. 13-methyl-3-hydroxy-tetra-decanoyl-ACP hydro-lyase, EC 4.2.1.59
   13-methyl-3-hydroxy-tetra-decanoyl-ACP => 13-methyl-trans-tetra-dec-2-enoyl-ACP + H2O  (cytosol)

22. 13-methyl-trans-tetra-dec-2-enoyl-ACPNAD+ oxidoreductase (A-specific), EC 1.3.1.9
   13-methyl-trans-tetra-dec-2-enoyl-ACP + H+ + NADH => 13-methyl-tetra-decanoyl-ACP + NAD+  (cytosol)
   Genes: CNH35_RS05070

23. 13-methyl-tetra-decanoyl-ACPmalonyl-[acyl-carrier-protein] C-acyltransferase (decarboxylating), EC 2.3.1.41
   13-methyl-tetra-decanoyl-ACP + H+ + Malonyl-[acyl-carrier protein] => 15-methyl-3-oxo-hexa-decanoyl-ACP + acyl carrier protein + CO2  (cytosol)
   Genes: CNH35_RS04940 and CNH35_RS04935

24. 15-methyl-3-oxo-hexa-decanoyl-ACPNADP+ oxidoreductase, EC 1.1.1.100
   15-methyl-3-oxo-hexa-decanoyl-ACP + H+ + NADPH <=> 15-methyl-3-hydroxy-hexa-decanoyl-ACP + NADP+  (cytosol)
   Genes: CNH35_RS06580

25. 15-methyl-3-hydroxy-hexa-decanoyl-ACP hydro-lyase, EC 4.2.1.59
   15-methyl-3-hydroxy-hexa-decanoyl-ACP => 15-methyl-trans-hexa-dec-2-enoyl-ACP + H2O  (cytosol)

26. 15-methyl-trans-hexa-dec-2-enoyl-ACPNAD+ oxidoreductase (A-specific), EC 1.3.1.9
   15-methyl-trans-hexa-dec-2-enoyl-ACP + H+ + NADH => 15-methyl-hexa-decanoyl-ACP + NAD+  (cytosol)
   Genes: CNH35_RS05070

27. 4-methyl-3-oxo-hexanoyl-ACPmalonyl-[acyl-carrier-protein] C-acyltransferase (decarboxylating), EC 2.3.1.41
   2-methylbutanoyl-ACP,2-methylbutyryl-ACP + H+ + Malonyl-[acyl-carrier protein] => 4-methyl-3-oxo-hexanoyl-ACP + acyl carrier protein + CO2  (cytosol)
   Genes: CNH35_RS04940 and CNH35_RS04935

28. 4-methyl-3-oxo-hexanoyl-ACPNADP+ oxidoreductase, EC 1.1.1.100
   4-methyl-3-oxo-hexanoyl-ACP + H+ + NADPH <=> 4-methyl-3-hydroxy-hexanoyl-ACP + NADP+  (cytosol)
   Genes: CNH35_RS06580

29. 4-methyl-3-hydroxy-hexanoyl-ACP hydro-lyase, EC 4.2.1.59
   4-methyl-3-hydroxy-hexanoyl-ACP => 4-methyl-trans-hex-2-enoyl-ACP + H2O  (cytosol)

30. 4-methyl-trans-hex-2-enoyl-ACPNAD+ oxidoreductase (A-specific), EC 1.3.1.9
   4-methyl-trans-hex-2-enoyl-ACP + H+ + NADH => 4-methyl-hexanoyl-ACP + NAD+  (cytosol)
   Genes: CNH35_RS05070

31. 4-methyl-hexanoyl-ACPmalonyl-[acyl-carrier-protein] C-acyltransferase (decarboxylating), EC 2.3.1.41
   4-methyl-hexanoyl-ACP + H+ + Malonyl-[acyl-carrier protein] => 6-methyl-3-oxo-octanoyl-ACP + acyl carrier protein + CO2  (cytosol)
   Genes: CNH35_RS04935 and CNH35_RS04940

32. 6-methyl-3-oxo-octanoyl-ACPNADP+ oxidoreductase, EC 1.1.1.100
   6-methyl-3-oxo-octanoyl-ACP + H+ + NADPH <=> 6-methyl-3-hydroxy-octanoyl-ACP + NADP+  (cytosol)
   Genes: CNH35_RS06580

33. 6-methyl-3-hydroxy-octanoyl-ACP hydro-lyase, EC 4.2.1.59
   6-methyl-3-hydroxy-octanoyl-ACP => 6-methyl-trans-oct-2-enoyl-ACP + H2O  (cytosol)

34. 6-methyl-trans-oct-2-enoyl-ACPNAD+ oxidoreductase (A-specific), EC 1.3.1.9
   6-methyl-trans-oct-2-enoyl-ACP + H+ + NADH => 6-methyl-octanoyl-ACP + NAD+  (cytosol)
   Genes: CNH35_RS05070

35. 6-methyl-octanoyl-ACPmalonyl-[acyl-carrier-protein] C-acyltransferase (decarboxylating), EC 2.3.1.41
   6-methyl-octanoyl-ACP + H+ + Malonyl-[acyl-carrier protein] => 8-methyl-3-oxo-decanoyl-ACP + acyl carrier protein + CO2  (cytosol)
   Genes: CNH35_RS04935 and CNH35_RS04940

36. 8-methyl-3-oxo-decanoyl-ACPNADP+ oxidoreductase, EC 1.1.1.100
   8-methyl-3-oxo-decanoyl-ACP + H+ + NADPH <=> 8-methyl-3-hydroxy-decanoyl-ACP + NADP+  (cytosol)
   Genes: CNH35_RS06580

37. 8-methyl-3-hydroxy-decanoyl-ACP hydro-lyase, EC 4.2.1.59
   8-methyl-3-hydroxy-decanoyl-ACP => 8-methyl-trans-dec-2-enoyl-ACP + H2O  (cytosol)

38. 8-methyl-trans-dec-2-enoyl-ACPNAD+ oxidoreductase (A-specific), EC 1.3.1.9
   8-methyl-trans-dec-2-enoyl-ACP + H+ + NADH => 8-methyl-decanoyl-ACP + NAD+  (cytosol)
   Genes: CNH35_RS05070

39. 8-methyl-decanoyl-ACPmalonyl-[acyl-carrier-protein] C-acyltransferase (decarboxylating), EC 2.3.1.41
   8-methyl-decanoyl-ACP + H+ + Malonyl-[acyl-carrier protein] => 10-methyl-3-oxo-dodecanoyl-ACP + acyl carrier protein + CO2  (cytosol)
   Genes: CNH35_RS04935 and CNH35_RS04940

40. 10-methyl-3-oxo-dodecanoyl-ACPNADP+ oxidoreductase, EC 1.1.1.100
   10-methyl-3-oxo-dodecanoyl-ACP + H+ + NADPH <=> 10-methyl-3-hydroxy-dodecanoyl-ACP + NADP+  (cytosol)
   Genes: CNH35_RS06580

41. 10-methyl-3-hydroxy-dodecanoyl-ACP hydro-lyase, EC 4.2.1.59
   10-methyl-3-hydroxy-dodecanoyl-ACP => 10-methyl-trans-dodec-2-enoyl-ACP + H2O  (cytosol)

42. 10-methyl-trans-dodec-2-enoyl-ACPNAD+ oxidoreductase (A-specific), EC 1.3.1.9
   10-methyl-trans-dodec-2-enoyl-ACP + H+ + NADH => 10-methyl-dodecanoyl-ACP + NAD+  (cytosol)
   Genes: CNH35_RS05070

43. 10-methyl-dodecanoyl-ACPmalonyl-[acyl-carrier-protein] C-acyltransferase (decarboxylating), EC 2.3.1.41
   10-methyl-dodecanoyl-ACP + H+ + Malonyl-[acyl-carrier protein] => 12-methyl-3-oxo-tetra-decanoyl-ACP + acyl carrier protein + CO2  (cytosol)
   Genes: CNH35_RS04935 and CNH35_RS04940

44. 12-methyl-3-oxo-tetra-decanoyl-ACPNADP+ oxidoreductase, EC 1.1.1.100
   12-methyl-3-oxo-tetra-decanoyl-ACP + H+ + NADPH <=> 12-methyl-3-hydroxy-tetra-decanoyl-ACP + NADP+  (cytosol)
   Genes: CNH35_RS06580

45. 12-methyl-3-hydroxy-tetra-decanoyl-ACP hydro-lyase, EC 4.2.1.59
   12-methyl-3-hydroxy-tetra-decanoyl-ACP => 12-methyl-trans-tetra-dec-2-enoyl-ACP + H2O  (cytosol)

46. 12-methyl-trans-tetra-dec-2-enoyl-ACPNAD+ oxidoreductase (A-specific), EC 1.3.1.9
   12-methyl-trans-tetra-dec-2-enoyl-ACP + H+ + NADH => 12-methyl-tetra-decanoyl-ACP + NAD+  (cytosol)
   Genes: CNH35_RS05070

47. 12-methyl-tetra-decanoyl-ACPmalonyl-[acyl-carrier-protein] C-acyltransferase (decarboxylating), EC 2.3.1.41
   12-methyl-tetra-decanoyl-ACP + H+ + Malonyl-[acyl-carrier protein] => 14-methyl-3-oxo-hexa-decanoyl-ACP + acyl carrier protein + CO2  (cytosol)
   Genes: CNH35_RS04935 and CNH35_RS04940

48. 14-methyl-3-oxo-hexa-decanoyl-ACPNADP+ oxidoreductase, EC 1.1.1.100
   14-methyl-3-oxo-hexa-decanoyl-ACP + H+ + NADPH <=> 14-methyl-3-hydroxy-hexa-decanoyl-ACP + NADP+  (cytosol)
   Genes: CNH35_RS06580

49. 14-methyl-3-hydroxy-hexa-decanoyl-ACP hydro-lyase, EC 4.2.1.59
   14-methyl-3-hydroxy-hexa-decanoyl-ACP => 14-methyl-trans-hexa-dec-2-enoyl-ACP + H2O  (cytosol)

50. 14-methyl-trans-hexa-dec-2-enoyl-ACPNAD+ oxidoreductase (A-specific), EC 1.3.1.9
   14-methyl-trans-hexa-dec-2-enoyl-ACP + H+ + NADH => 14-methyl-hexa-decanoyl-ACP + NAD+  (cytosol)
   Genes: CNH35_RS05070

51. acyl-CoA dehydrogenase (octanoyl-CoA), reversed, EC 1.3.8.7, 1.3.8.8
   H+ + NADH + trans-Oct-2-enoyl-CoA => NAD+ + Octanoyl-CoA (n-C8:0CoA)  (cytosol)
   Genes: CNH35_RS00680 or CNH35_RS12885

52. acyl-CoA dehydrogenase (decanoyl-CoA), reversed, EC 1.3.8.7, 1.3.8.8
   trans-Dec-2-enoyl-CoA + H+ + NADH => Decanoyl-CoA (n-C10:0CoA) + NAD+  (cytosol)
   Genes: CNH35_RS12885 or CNH35_RS00680

53. acyl-CoA dehydrogenase (dodecanoyl-CoA), reversed, EC 1.3.8.7, 1.3.8.8
   trans-Dodec-2-enoyl-CoA + H+ + NADH => Dodecanoyl-CoA (n-C12:0CoA) + NAD+  (cytosol)
   Genes: CNH35_RS12885 or CNH35_RS00680

54. acyl-CoA dehydrogenase (tetradecanoyl-CoA), reversed, EC 1.3.8.7, 1.3.8.8
   H+ + NADH + trans-Tetradec-2-enoyl-CoA => NAD+ + Tetradecanoyl-CoA (n-C14:0CoA)  (cytosol)
   Genes: CNH35_RS12885 or CNH35_RS00680

55. acyl-CoA dehydrogenase (hexadecanoyl-CoA), irreversible, EC 1.3.8.7, 1.3.8.8
   H+ + trans-Hexadec-2-enoyl-CoA + NADH => NAD+ + Palmitoyl-CoA (n-C16:0CoA)  (cytosol)
   Genes: CNH35_RS12885 or CNH35_RS00680

56. 10-methyl-trans-undec-2-enoyl-ACPNAD+ oxidoreductase (A-specific), EC 1.3.1.9
   10-methyl-trans-undec-2-enoyl-ACP + H+ + NADH => 10-methyl-undecanoyl-ACP + NAD+  (cytosol)
   Genes: CNH35_RS05070

57. 10-methyl-undecanoyl-ACPmalonyl-[acyl-carrier-protein] C-acyltransferase (decarboxylating), EC 2.3.1.41
   10-methyl-undecanoyl-ACP + H+ + Malonyl-[acyl-carrier protein] => 12-methyl-3-oxo-tridecanoyl-ACP + acyl carrier protein + CO2  (cytosol)
   Genes: CNH35_RS04940 and CNH35_RS04935

58. 12-methyl-3-oxo-tridecanoyl-ACPNADP+ oxidoreductase, EC 1.1.1.100
   12-methyl-3-oxo-tridecanoyl-ACP + H+ + NADPH <=> 12-methyl-3-hydroxy-tridecanoyl-ACP + NADP+  (cytosol)
   Genes: CNH35_RS06580

59. 12-methyl-trans-tridec-2-enoyl-ACPNAD+ oxidoreductase (A-specific), EC 1.3.1.9
   12-methyl-trans-tridec-2-enoyl-ACP + H+ + NADH => 12-methyl-tridecanoyl-ACP + NAD+  (cytosol)
   Genes: CNH35_RS05070

60. 12-methyl-tridecanoyl-ACPmalonyl-[acyl-carrier-protein] C-acyltransferase (decarboxylating), EC 2.3.1.41
   12-methyl-tridecanoyl-ACP + H+ + Malonyl-[acyl-carrier protein] => 14-methyl-3-oxo-pentadecanoyl-ACP + acyl carrier protein + CO2  (cytosol)
   Genes: CNH35_RS04940 and CNH35_RS04935

61. 14-methyl-3-oxo-pentadecanoyl-ACPNADP+ oxidoreductase, EC 1.1.1.100
   14-methyl-3-oxo-pentadecanoyl-ACP + H+ + NADPH <=> 14-methyl-3-hydroxy-pentadecanoyl-ACP + NADP+  (cytosol)
   Genes: CNH35_RS06580

62. 14-methyl-trans-pentadec-2-enoyl-ACPNAD+ oxidoreductase (A-specific), EC 1.3.1.9
   14-methyl-trans-pentadec-2-enoyl-ACP + H+ + NADH => 14-methyl-pentadecanoyl-ACP + NAD+  (cytosol)
   Genes: CNH35_RS05070

63. 4-methyl-trans-pent-2-enoyl-ACPNAD+ oxidoreductase (A-specific), EC 1.3.1.9
   4-methyl-trans-pent-2-enoyl-ACP + H+ + NADH => 4-methyl-pentanoyl-ACP + NAD+  (cytosol)
   Genes: CNH35_RS05070

64. 4-methyl-pentanoyl-ACPmalonyl-[acyl-carrier-protein] C-acyltransferase (decarboxylating), EC 2.3.1.41
   4-methyl-pentanoyl-ACP + H+ + Malonyl-[acyl-carrier protein] => 6-methyl-3-oxo-heptanoyl-ACP + acyl carrier protein + CO2  (cytosol)
   Genes: CNH35_RS04940 and CNH35_RS04935

65. 6-methyl-3-oxo-heptanoyl-ACPNADP+ oxidoreductase, EC 1.1.1.100
   6-methyl-3-oxo-heptanoyl-ACP + H+ + NADPH <=> 6-methyl-3-hydroxy-heptanoyl-ACP + NADP+  (cytosol)
   Genes: CNH35_RS06580

66. 6-methyl-trans-hept-2-enoyl-ACPNAD+ oxidoreductase (A-specific), EC 1.3.1.9
   6-methyl-trans-hept-2-enoyl-ACP + H+ + NADH => 6-methyl-heptanoyl-ACP + NAD+  (cytosol)
   Genes: CNH35_RS05070

67. 6-methyl-heptanoyl-ACPmalonyl-[acyl-carrier-protein] C-acyltransferase (decarboxylating), EC 2.3.1.41
   6-methyl-heptanoyl-ACP + H+ + Malonyl-[acyl-carrier protein] => 8-methyl-3-oxo-nonanoyl-ACP + acyl carrier protein + CO2  (cytosol)
   Genes: CNH35_RS04935 and CNH35_RS04940

68. 8-methyl-3-oxo-nonanoyl-ACPNADP+ oxidoreductase, EC 1.1.1.100
   8-methyl-3-oxo-nonanoyl-ACP + H+ + NADPH <=> 8-methyl-3-hydroxy-nonanoyl-ACP + NADP+  (cytosol)
   Genes: CNH35_RS06580

69. 8-methyl-trans-non-2-enoyl-ACPNAD+ oxidoreductase (A-specific), EC 1.3.1.9
   8-methyl-trans-non-2-enoyl-ACP + H+ + NADH => 8-methyl-nonanoyl-ACP + NAD+  (cytosol)
   Genes: CNH35_RS05070

70. 8-methyl-nonanoyl-ACPmalonyl-[acyl-carrier-protein] C-acyltransferase (decarboxylating), EC 2.3.1.41
   8-methyl-nonanoyl-ACP + H+ + Malonyl-[acyl-carrier protein] => 10-methyl-3-oxo-undecanoyl-ACP + acyl carrier protein + CO2  (cytosol)
   Genes: CNH35_RS04940 and CNH35_RS04935

71. 10-methyl-3-oxo-undecanoyl-ACPNADP+ oxidoreductase, EC 1.1.1.100
   10-methyl-3-oxo-undecanoyl-ACP + H+ + NADPH <=> 10-methyl-3-hydroxy-undecanoyl-ACP + NADP+  (cytosol)
   Genes: CNH35_RS06580

72. 2-Methylprop-2-enoyl-CoA (2-Methylbut-2-enoyl-CoA), EC 4.2.1.17
   2-methylcrotonoyl-CoA(4-) + H2O <=> (2S,3S)-3-hydroxy-2-methylbutanoyl-CoA(4-)  (cytosol)
   Genes: CNH35_RS00945

73. 3-hydroxyacyl-CoA dehydrogenase (2-Methylacetoacetyl-CoA), EC 1.1.1.35
   (2S,3S)-3-hydroxy-2-methylbutanoyl-CoA(4-) + NAD+ <=> 2-methylacetoacetyl-CoA(4-) + H+ + NADH  (cytosol)
   Genes: CNH35_RS00945 and (CNH35_RS13220 or CNH35_RS00945)

74. Fatty-Acid- Coenzyme A Ligase (Tetradecanoate), EC 6.2.1.3
   ATP + CoA + tetradecanoate (n-C14:0) => AMP + Diphosphate + Tetradecanoyl-CoA (n-C14:0CoA)  (cytosol)
   Genes: CNH35_RS00955 or CNH35_RS03200 or CNH35_RS00700

75. C160 Fatty Acid Activation, EC 6.2.1.3
   ATP + CoA + Hexadecanoate (n-C16:0) => AMP + Palmitoyl-CoA (n-C16:0CoA) + Diphosphate  (cytosol)
   Genes: CNH35_RS03200 or CNH35_RS00700 or CNH35_RS00955

76. Fatty-Acid- Coenzyme A Ligase (Hexadecenoate)
   ATP + CoA + Hexadecenoate (n-C16:1) <=> AMP + Hexadecenoyl-CoA (n-C16:1CoA) + Diphosphate  (cytosol)
   Genes: CNH35_RS03200 or CNH35_RS00700 or CNH35_RS00955

77. C180 Fatty Acid Activation, EC 6.2.1.3
   ATP + CoA + octadecanoate (n-C18:0) => AMP + Diphosphate + Stearoyl-CoA (n-C18:0CoA)  (cytosol)
   Genes: CNH35_RS00955 or CNH35_RS00700 or CNH35_RS03200

78. C181 Fatty Acid Activation, EC 6.2.1.3
   ATP + CoA + octadecenoate (n-C18:1) => AMP + Octadecenoyl-CoA (n-C18:1CoA) + Diphosphate  (cytosol)
   Genes: CNH35_RS00955 or CNH35_RS03200 or CNH35_RS00700

79. fatty-acid--CoA ligase (ANTEISO15), EC 6.2.1.3
   ATP + CoA + Fatty acid (Anteiso-C15:0) <=> fa4coa,Anteiso-C15:0 CoA Anteisopentadecanoyl-CoA + AMP + Diphosphate  (cytosol)
   Genes: CNH35_RS00700 or CNH35_RS03200 or CNH35_RS00955

80. fatty-acid--CoA ligase (ANTEISO17), EC 6.2.1.3
   ATP + CoA + Fatty acid (Anteiso-C17:0) <=> fa12coa,Anteiso-C17:0 CoA Anteisoheptadecanoyl-CoA + AMP + Diphosphate  (cytosol)
   Genes: CNH35_RS00955 or CNH35_RS00700 or CNH35_RS03200

81. fatty-acid--CoA ligase (ISO14), EC 6.2.1.3
   ATP + CoA + Fatty acid (Iso-C14:0) <=> AMP + fa1coa,Iso-C14:0 CoA Isotetradecanoyl-CoA + Diphosphate  (cytosol)
   Genes: CNH35_RS00955 or CNH35_RS03200 or CNH35_RS00700

82. fatty-acid--CoA ligase (ISO15), EC 6.2.1.3
   ATP + CoA + Fatty acid (Iso-C15:0) <=> AMP + fa3coa,Iso-C15:0 CoA Isopentadecanoyl-CoA + Diphosphate  (cytosol)
   Genes: CNH35_RS03200 or CNH35_RS00700 or CNH35_RS00955

83. fatty-acid--CoA ligase (ISO16), EC 6.2.1.3
   ATP + CoA + Fatty acid (iso-C16:0) <=> AMP + fa6coa,Iso-C16:0 CoA Isohexadecanoyl-CoA + Diphosphate  (cytosol)
   Genes: CNH35_RS00955 or CNH35_RS00700 or CNH35_RS03200

84. fatty-acid--CoA ligase (ISO17), EC 6.2.1.3
   ATP + CoA + Fatty acid (Iso-C17:0) <=> AMP + fa11coa, Iso-C17:0 CoA Isoheptadecanoyl-CoA + Diphosphate  (cytosol)
   Genes: CNH35_RS00700 or CNH35_RS03200 or CNH35_RS00955

85. 3-hydroxyacyl-CoA dehydrogenase (acetoacetyl-CoA), EC 1.1.1.35
   Acetoacetyl-CoA + H+ + NADH <=> (S)-3-hydroxybutanoyl-CoA(4-) + NAD+  (cytosol)
   Genes: (CNH35_RS00945 or CNH35_RS13220) and CNH35_RS00945

86. 3-hydroxyacyl-CoA dehydrogenase (3-oxohexanoyl-CoA), EC 1.1.1.35
   3-Oxohexanoyl-CoA + H+ + NADH <=> (S)-3-Hydroxyhexanoyl-CoA + NAD+  (cytosol)
   Genes: CNH35_RS00945 and (CNH35_RS00945 or CNH35_RS13220)

87. 3-hydroxyacyl-CoA dehydrogenase (3-oxooctanoyl-CoA), EC 1.1.1.35
   3-Oxooctanoyl-CoA + H+ + NADH <=> (S)-3-Hydroxyoctanoyl-CoA + NAD+  (cytosol)
   Genes: CNH35_RS00945 and (CNH35_RS00945 or CNH35_RS13220)

88. 3-hydroxyacyl-CoA dehydrogenase (3-oxodecanoyl-CoA), EC 1.1.1.35
   3-Oxodecanoyl-CoA + H+ + NADH <=> (S)-3-Hydroxydecanoyl-CoA + NAD+  (cytosol)
   Genes: (CNH35_RS13220 or CNH35_RS00945) and CNH35_RS00945

89. 3-hydroxyacyl-CoA dehydrogenase (3-oxododecanoyl-CoA), EC 1.1.1.35
   3-Oxododecanoyl-CoA + H+ + NADH <=> (S)-3-Hydroxydodecanoyl-CoA + NAD+  (cytosol)
   Genes: CNH35_RS00945 and (CNH35_RS00945 or CNH35_RS13220)

90. 3-hydroxyacyl-CoA dehydrogenase (3-oxotetradecanoyl-CoA), EC 1.1.1.35
   3-Oxotetradecanoyl-CoA + H+ + NADH <=> (S)-3-Hydroxytetradecanoyl-CoA + NAD+  (cytosol)
   Genes: CNH35_RS00945 and (CNH35_RS13220 or CNH35_RS00945)

91. 3-hydroxyacyl-CoA dehydrogenase (3-oxohexadecanoyl-CoA), EC 1.1.1.35
   3-oxopalmitoyl-CoA(4-) + H+ + NADH <=> (S)-3-Hydroxyhexadecanoyl-CoA + NAD+  (cytosol)
   Genes: (CNH35_RS00945 or CNH35_RS13220) and CNH35_RS00945

92. 3-hydroxyadipyl-CoA dehydrogenase (NADH), EC 1.1.1.35
   (3S)-3-Hydroxyadipyl-CoA + NAD+ => H+ + NADH + 3-Oxoadipyl-CoA  (cytosol)
   Genes: (CNH35_RS13220 or CNH35_RS00945) and CNH35_RS00945

93. beta-ketoacyl-ACP synthase, EC 2.3.1.41
   Acetyl-ACP + H+ + Malonyl-[acyl-carrier protein] => acyl carrier protein + Acetoacetyl-ACP + CO2  (cytosol)
   Genes: CNH35_RS04935 and CNH35_RS04940

94. 3-oxoacyl-[acyl-carrier-protein] reductase (n-C4:0), EC 1.1.1.100
   Acetoacetyl-ACP + H+ + NADPH <=> (3R)-3-Hydroxyacyl-[acyl-carrier protein] + NADP+  (cytosol)
   Genes: CNH35_RS06580

95. 3-hydroxyacyl-[acyl-carrier-protein] dehydratase (n-C4:0), EC 4.2.1.59
   (3R)-3-Hydroxyacyl-[acyl-carrier protein] => But-2-enoyl-[acyl-carrier protein] + H2O  (cytosol)

96. enoyl-[acyl-carrier-protein] reductase (NADH) (n-C4:0), EC 1.3.1.9
   But-2-enoyl-[acyl-carrier protein] + H+ + NADH => Butyryl-ACP (n-C4:0ACP) + NAD+  (cytosol)
   Genes: CNH35_RS05070

97. 3-oxoacyl-[acyl-carrier-protein] synthase (n-C6:0), EC 2.3.1.41
   Butyryl-ACP (n-C4:0ACP) + H+ + Malonyl-[acyl-carrier protein] => 3-Oxohexanoyl-[acyl-carrier protein] + acyl carrier protein + CO2  (cytosol)
   Genes: CNH35_RS04940 and CNH35_RS04935

98. 3-oxoacyl-[acyl-carrier-protein] reductase (n-C6:0), EC 1.1.1.100
   3-Oxohexanoyl-[acyl-carrier protein] + H+ + NADPH <=> (R)-3-Hydroxyhexanoyl-[acyl-carrier protein] + NADP+  (cytosol)
   Genes: CNH35_RS06580

99. 3-hydroxyacyl-[acyl-carrier-protein] dehydratase (n-C6:0), EC 4.2.1.59
   (R)-3-Hydroxyhexanoyl-[acyl-carrier protein] => H2O + trans-Hex-2-enoyl-[acyl-carrier protein]  (cytosol)

100. enoyl-[acyl-carrier-protein] reductase (NADH) (n-C6:0), EC 1.3.1.9
   H+ + NADH + trans-Hex-2-enoyl-[acyl-carrier protein] => Hexanoyl-ACP (n-C6:0ACP) + NAD+  (cytosol)
   Genes: CNH35_RS05070

101. 3-oxoacyl-[acyl-carrier-protein] synthase (n-C8:0), EC 2.3.1.41
   H+ + Hexanoyl-ACP (n-C6:0ACP) + Malonyl-[acyl-carrier protein] => 3-Oxooctanoyl-[acyl-carrier protein] + acyl carrier protein + CO2  (cytosol)
   Genes: CNH35_RS04935 and CNH35_RS04940

102. 3-oxoacyl-[acyl-carrier-protein] reductase (n-C8:0), EC 1.1.1.100
   3-Oxooctanoyl-[acyl-carrier protein] + H+ + NADPH <=> (R)-3-Hydroxyoctanoyl-[acyl-carrier protein] + NADP+  (cytosol)
   Genes: CNH35_RS06580

103. 3-hydroxyacyl-[acyl-carrier-protein] dehydratase (n-C8:0), EC 4.2.1.59
   (R)-3-Hydroxyoctanoyl-[acyl-carrier protein] => H2O + trans-Oct-2-enoyl-[acyl-carrier protein]  (cytosol)

104. enoyl-[acyl-carrier-protein] reductase (NADH) (n-C8:0), EC 1.3.1.9
   H+ + NADH + trans-Oct-2-enoyl-[acyl-carrier protein] => NAD+ + Octanoyl-ACP (n-C8:0ACP)  (cytosol)
   Genes: CNH35_RS05070

105. 3-oxoacyl-[acyl-carrier-protein] synthase (n-C10:0), EC 2.3.1.41
   H+ + Malonyl-[acyl-carrier protein] + Octanoyl-ACP (n-C8:0ACP) => 3-Oxodecanoyl-[acyl-carrier protein] + acyl carrier protein + CO2  (cytosol)
   Genes: CNH35_RS04935 and CNH35_RS04940

106. 3-oxoacyl-[acyl-carrier-protein] reductase (n-C10:0), EC 1.1.1.100
   3-Oxodecanoyl-[acyl-carrier protein] + H+ + NADPH <=> (R)-3-Hydroxydecanoyl-[acyl-carrier protein] + NADP+  (cytosol)
   Genes: CNH35_RS06580

107. 3-hydroxyacyl-[acyl-carrier-protein] dehydratase (n-C10:0), EC 4.2.1.59
   (R)-3-Hydroxydecanoyl-[acyl-carrier protein] => H2O + trans-Dec-2-enoyl-[acyl-carrier protein]  (cytosol)

108. enoyl-[acyl-carrier-protein] reductase (NADH) (n-C10:0), EC 1.3.1.9
   H+ + NADH + trans-Dec-2-enoyl-[acyl-carrier protein] => Decanoyl-ACP (n-C10:0ACP) + NAD+  (cytosol)
   Genes: CNH35_RS05070

109. 3-oxoacyl-[acyl-carrier-protein] synthase (n-C12:0), EC 2.3.1.41
   Decanoyl-ACP (n-C10:0ACP) + H+ + Malonyl-[acyl-carrier protein] => 3-Oxododecanoyl-[acyl-carrier protein] + acyl carrier protein + CO2  (cytosol)
   Genes: CNH35_RS04940 and CNH35_RS04935

110. 3-oxoacyl-[acyl-carrier-protein] reductase (n-C12:0), EC 1.1.1.100
   3-Oxododecanoyl-[acyl-carrier protein] + H+ + NADPH <=> (R)-3-Hydroxydodecanoyl-[acyl-carrier protein] + NADP+  (cytosol)
   Genes: CNH35_RS06580

111. 3-hydroxyacyl-[acyl-carrier-protein] dehydratase (n-C12:0), EC 4.2.1.59
   (R)-3-Hydroxydodecanoyl-[acyl-carrier protein] => H2O + trans-Dodec-2-enoyl-[acyl-carrier protein]  (cytosol)

112. enoyl-[acyl-carrier-protein] reductase (NADH) (n-C12:0), EC 1.3.1.9
   H+ + NADH + trans-Dodec-2-enoyl-[acyl-carrier protein] => Dodecanoyl-ACP (n-C12:0ACP) + NAD+  (cytosol)
   Genes: CNH35_RS05070

113. 3-oxoacyl-[acyl-carrier-protein] synthase (n-C14:0), EC 2.3.1.41
   Dodecanoyl-ACP (n-C12:0ACP) + H+ + Malonyl-[acyl-carrier protein] => 3-Oxotetradecanoyl-[acyl-carrier protein] + acyl carrier protein + CO2  (cytosol)
   Genes: CNH35_RS04935 and CNH35_RS04940

114. 3-oxoacyl-[acyl-carrier-protein] reductase (n-C14:0), EC 1.1.1.100
   3-Oxotetradecanoyl-[acyl-carrier protein] + H+ + NADPH <=> (R)-3-Hydroxytetradecanoyl-[acyl-carrier protein] + NADP+  (cytosol)
   Genes: CNH35_RS06580

115. 3-hydroxyacyl-[acyl-carrier-protein] dehydratase (n-C14:0), EC 4.2.1.59
   (R)-3-Hydroxytetradecanoyl-[acyl-carrier protein] => H2O + trans-Tetradec-2-enoyl-[acyl-carrier protein]  (cytosol)

116. enoyl-[acyl-carrier-protein] reductase (NADH) (n-C14:0), EC 1.3.1.9
   H+ + NADH + trans-Tetradec-2-enoyl-[acyl-carrier protein] => Myristoyl-ACP (n-C14:0ACP) + NAD+  (cytosol)
   Genes: CNH35_RS05070

117. 3-oxoacyl-[acyl-carrier-protein] synthase (n-C16:0), EC 2.3.1.41
   H+ + Malonyl-[acyl-carrier protein] + Myristoyl-ACP (n-C14:0ACP) => 3-Oxohexadecanoyl-[acyl-carrier protein] + acyl carrier protein + CO2  (cytosol)
   Genes: CNH35_RS04935 and CNH35_RS04940

118. 3-oxoacyl-[acyl-carrier-protein] reductase (n-C16:0), EC 1.1.1.100
   3-Oxohexadecanoyl-[acyl-carrier protein] + H+ + NADPH <=> R-3-hydroxypalmitoyl-[acyl-carrier protein] + NADP+  (cytosol)
   Genes: CNH35_RS06580

119. 3-hydroxyacyl-[acyl-carrier-protein] dehydratase (n-C16:0), EC 4.2.1.59
   R-3-hydroxypalmitoyl-[acyl-carrier protein] => H2O + trans-Hexadec-2-enoyl-[acyl-carrier protein]  (cytosol)

120. enoyl-[acyl-carrier-protein] reductase (NADH) (n-C16:0), EC 1.3.1.9
   H+ + NADH + trans-Hexadec-2-enoyl-[acyl-carrier protein] => NAD+ + Palmitoyl-ACP (n-C16:0ACP)  (cytosol)
   Genes: CNH35_RS05070

121. 3-oxoacyl-[acyl-carrier-protein] synthase (n-C18:0), EC 2.3.1.41
   H+ + Malonyl-[acyl-carrier protein] + Palmitoyl-ACP (n-C16:0ACP) => 3-Oxooctadecanoyl-[acyl-carrier protein] + acyl carrier protein + CO2  (cytosol)
   Genes: CNH35_RS04940 and CNH35_RS04935

122. 3-oxoacyl-[acyl-carrier-protein] reductase (n-C18:0), EC 1.1.1.100
   3-Oxooctadecanoyl-[acyl-carrier protein] + H+ + NADPH <=> (R)-3-Hydroxyoctadecanoyl-[acyl-carrier protein] + NADP+  (cytosol)
   Genes: CNH35_RS06580

123. 3-hydroxyacyl-[acyl-carrier-protein] dehydratase (n-C18:0), EC 4.2.1.59
   (R)-3-Hydroxyoctadecanoyl-[acyl-carrier protein] => H2O + trans-octadec-2-enoyl-[acyl-carrier protein]  (cytosol)

124. enoyl-[acyl-carrier-protein] reductase (NADH) (n-C18:0), EC 1.3.1.9
   H+ + NADH + trans-octadec-2-enoyl-[acyl-carrier protein] => NAD+ + Octadecanoyl-ACP (n-C18:0ACP)  (cytosol)
   Genes: CNH35_RS05070

Genes: CNH35_RS06580, CNH35_RS04935, CNH35_RS04940, CNH35_RS00680, CNH35_RS12885, CNH35_RS05070, CNH35_RS00945, CNH35_RS00955, CNH35_RS03200, CNH35_RS00700, CNH35_RS13220